Cardiolipin Biosynthesis CL(i-14:0/i-17:0/i-18:0/i-12:0) (SMP0063445, PW064404)

Organism: Homo sapiens
Category: Disease

Summary:
Cardiolipin (CL) is an important component of the inner mitochondrial membrane where it constitutes about 20% of the total lipid composition. It is essential for the optimal function of numerous enzymes that are involved in mitochondrial energy metabolism. (Wikipedia) Cardiolipin biosynthesis occurs mainly in the mitochondria, but there also exists an alternative synthesis route for CDP-diacylglycerol that takes place in the endoplasmic reticulum. This second route may supplement this pathway. All membrane-localized enzymes are coloured dark green in the image. First, dihydroxyacetone phosphate (or glycerone phosphate) from glycolysis is used by the cytosolic enzyme glycerol-3-phosphate dehydrogenase [NAD(+)] to synthesize sn-glycerol 3-phosphate. Second, the mitochondrial outer membrane enzyme glycerol-3-phosphate acyltransferase esterifies an acyl-group to the sn-1 position of sn-glycerol 3-phosphate to form 1-acyl-sn-glycerol 3-phosphate (lysophosphatidic acid or LPA). Third, the enzyme 1-acyl-sn-glycerol-3-phosphate acyltransferase converts LPA into phosphatidic acid (PA or 1,2-diacyl-sn-glycerol 3-phosphate) by esterifying an acyl-group to the sn-2 position of the glycerol backbone. PA is then transferred to the inner mitochondrial membrane to continue cardiolipin synthesis. Fourth, magnesium-dependent phosphatidate cytidylyltransferase catalyzes the conversion of PA into CDP-diacylglycerol. Fifth, CDP-diacylglycerol--glycerol-3-phosphate 3-phosphatidyltransferase synthesizes phosphatidylglycerophosphate (PGP). Sixth, phosphatidylglycerophosphatase and protein-tyrosine phosphatase dephosphorylates PGP to form phosphatidylglycerol (PG). Last, cardiolipin synthase catalyzes the synthesis of cardiolipin by transferring a phosphatidyl group from a second CDP-diacylglycerol to PG. It requires a divalent metal cation cofactor. Newly synthesized cardiolipins undergo remodeling, a process carried out by the enzyme tafazzin. A mutated tafazzin gene disrupts this post-synthetic remodeling and causes Barth syndrome (BTHS), an X-linked human disease (PMID: 16973164). BTHS patients seem to lack acyl specificity and consequently, many potential cardiolipin species can exist (PMID: 16226238).

Reactions:
1. NADH + Dihydroxyacetone phosphate + Hydrogen Ion => NAD + Glycerol 3-phosphate; catalyst: Glycerol-3-phosphate dehydrogenase [NAD(+)], cytoplasmic (GPD1)
2. Isotetradecanoyl-CoA + Glycerol 3-phosphate => Coenzyme A + LPA(i-14:0/0:0); catalyst: Glycerol-3-phosphate acyltransferase 1, mitochondrial (GPAM)
3. LPA(i-14:0/0:0) + Isoheptadecanoyl-CoA => Coenzyme A + PA(i-14:0/i-17:0); catalyst: 1-acyl-sn-glycerol-3-phosphate acyltransferase epsilon (AGPAT5)
4. Cytidine triphosphate + PA(i-14:0/i-17:0) => CDP-DG(i-14:0/i-17:0) + Pyrophosphate; catalyst: Phosphatidate cytidylyltransferase 2 (CDS2); EC 2.7.7.41
5. CDP-DG(i-14:0/i-17:0) + Glycerol 3-phosphate => Cytidine monophosphate + PGP(i-14:0/i-17:0); catalyst: CDP-diacylglycerol--glycerol-3-phosphate 3-phosphatidyltransferase, mitochondrial (PGS1); EC 2.7.8.5
6. PGP(i-14:0/i-17:0) + Water => PG(i-14:0/i-17:0) + Phosphate; catalyst: Phosphatidylglycerophosphatase and protein-tyrosine phosphatase 1 (PTPMT1)
7. CDP-DG(i-18:0/i-12:0) + PG(i-14:0/i-17:0) => Cytidine monophosphate + CL(i-14:0/i-17:0/i-18:0/i-12:0); catalyst: Cardiolipin synthase (CRLS1)

Linked pathways:
Glycolysis via Dihydroxyacetone phosphate

Proteins:
Phosphatidate cytidylyltransferase 2 (CDS2, O95674); Cardiolipin synthase (CRLS1, Q9UJA2); CDP-diacylglycerol--glycerol-3-phosphate 3-phosphatidyltransferase, mitochondrial (PGS1, Q32NB8); Glycerol-3-phosphate acyltransferase 1, mitochondrial (GPAM, Q9HCL2); Glycerol-3-phosphate dehydrogenase [NAD(+)], cytoplasmic (GPD1, P21695); Phosphatidylglycerophosphatase and protein-tyrosine phosphatase 1 (PTPMT1, Q8WUK0); 1-acyl-sn-glycerol-3-phosphate acyltransferase epsilon (AGPAT5, Q9NUQ2)

Metabolites:
CDP-DG(i-14:0/i-17:0); CDP-DG(i-18:0/i-12:0); CL(i-14:0/i-17:0/i-18:0/i-12:0); Coenzyme A; Cytidine monophosphate; Cytidine triphosphate; Dihydroxyacetone phosphate; Glycerol 3-phosphate; Hydrogen Ion; Isoheptadecanoyl-CoA; Isotetradecanoyl-CoA; LPA(i-14:0/0:0); NAD; NADH; PA(i-14:0/i-17:0); PG(i-14:0/i-17:0); PGP(i-14:0/i-17:0); Phosphate; Pyrophosphate; Water

References:
PMID 16678169, PMID 21173190, PMID 22409430, PMID 18238778, PMID 16460752, PMID 24549054, PMID 7772607, PMID 14702039, PMID 17974005